Tepidimicrobiaceae_MAG_07_testmultiplegenomes (TheMEMOLab/SalmonMicrobialGenomeAtlas_SMGA), a genome-scale metabolic model of an organism or community that the file does not name: subsystems with one or two reactions

Pentose and glucuronate interconversions
- L-arabinitol + NADP+ <-> L-arabinose + H+ + NADPH in the cytosol. L-arabinitol:NADP oxidoreductase, encoded by Tepidimicrobiaceae_MAG_07__testmultiplegenomes.RAST.CDS.4205.

Tryptophan metabolism
- 2 Acetyl-CoA <-> Acetoacetyl-CoA + CoA in the cytosol. Acetyl Coenzyme A C-Acetyltransferase (EC 2.3.1.9), encoded by Tepidimicrobiaceae_MAG_07__testmultiplegenomes.RAST.CDS.4194 or Tepidimicrobiaceae_MAG_07__testmultiplegenomes.RAST.CDS.4194.
- CoA + Oxidized ferredoxin + H+ + Indolepyruvate <-> CO2 + Reduced ferredoxin + S-2-(indol-3-yl)acetyl-CoA in the cytosol. indolepyruvate ferredoxin oxidoreductase, encoded by (Tepidimicrobiaceae_MAG_07__testmultiplegenomes.RAST.CDS.3347 or Tepidimicrobiaceae_MAG_07__testmultiplegenomes.RAST.CDS.1012 or Tepidimicrobiaceae_MAG_07__testmultiplegenomes.RAST.CDS.4158) or (Tepidimicrobiaceae_MAG_07__testmultiplegenomes.RAST.CDS.3348 or Tepidimicrobiaceae_MAG_07__testmultiplegenomes.RAST.CDS.1011 or Tepidimicrobiaceae_MAG_07__testmultiplegenomes.RAST.CDS.2725).

Benzoate degradation
- 2-Carboxy-2,5-dihydro-5-oxofuran-2-acetate + H+ -> 5-Oxo-4,5-dihydrofuran-2-acetate + CO2 in the cytosol. 4-carboxymuconolactone decarboxylase (EC 4.1.1.44), encoded by Tepidimicrobiaceae_MAG_07__testmultiplegenomes.RAST.CDS.2338 or Tepidimicrobiaceae_MAG_07__testmultiplegenomes.RAST.CDS.2339.

Nucleotide sugar metabolism
- dTTP + D-Glucose 1-phosphate + H+ -> dTDP-glucose(2-) + Diphosphate in the cytosol. Glucose-1-Phosphate Thymidylyltransferase (EC 2.7.7.24), encoded by Tepidimicrobiaceae_MAG_07__testmultiplegenomes.RAST.CDS.2155.
- dTDP-glucose(2-) -> dTDP-4-dehydro-6-deoxy-alpha-D-glucose(2-) + H2O in the cytosol. DTDPglucose 4, 6-Dehydratase (EC 4.2.1.46), no gene assigned.

Galactose metabolism
- D-Glucose 1-phosphate + H+ + UTP <-> Diphosphate + UDPglucose in the cytosol. UTP-Glucose-1-Phosphate Uridylyltransferase, encoded by Tepidimicrobiaceae_MAG_07__testmultiplegenomes.RAST.CDS.2774 or Tepidimicrobiaceae_MAG_07__testmultiplegenomes.RAST.CDS.4167.
- UDPglucose <-> UDP-D-galactose(2-) in the cytosol. UDPglucose 4-Epimerase (EC 5.1.3.2), encoded by Tepidimicrobiaceae_MAG_07__testmultiplegenomes.RAST.CDS.2775 or Tepidimicrobiaceae_MAG_07__testmultiplegenomes.RAST.CDS.1996.

Tetrahydrobiopterin metabolism
- GTP + H2O -> 7,8-dihydroneopterin 3-triphosphate(4-) + Formate + H+ in the cytosol. GTP Cyclohydrolase I (EC 3.5.4.16), encoded by Tepidimicrobiaceae_MAG_07__testmultiplegenomes.RAST.CDS.2398.
- 4a-hydroxytetrahydrobiopterin -> 6,7-dihydrobiopterin + H2O in the cytosol. Tetrahydrobiopterin-4A-Carbinolamine Dehydratase, encoded by Tepidimicrobiaceae_MAG_07__testmultiplegenomes.RAST.CDS.3534.

Miscellaneous
- CO2 + H2O <-> H+ + Bicarbonate in the cytosol. Carboxylic Acid Dissociation, no gene assigned.

Nitrogen metabolism
- H2O + NAD+ + Ammonium <-> 2 H+ + Hydroxylamine + NADH in the cytosol. NADH:hydroxylamine oxidoreductase, encoded by Tepidimicrobiaceae_MAG_07__testmultiplegenomes.RAST.CDS.3889.

Valine, leucine, and isoleucine metabolism
- 2-methylacetoacetyl-CoA(4-) + CoA -> Acetyl-CoA + Propanoyl-CoA in the cytosol. 2-Methylacetyl-CoA thiolase (EC 2.3.1.16, 2.3.1.9), encoded by Tepidimicrobiaceae_MAG_07__testmultiplegenomes.RAST.CDS.4194.
- H+ + (S)-methylmalonyl-CoA(5-) -> CO2 + Propanoyl-CoA in the cytosol. Methylmalonyl Coenzyme A Decarboxylase (EC 4.1.1.41, 4.1.1.9), encoded by Tepidimicrobiaceae_MAG_07__testmultiplegenomes.RAST.CDS.3456.

Unassigned
- H+ + Oxaloacetate -> CO2 + Pyruvate in the cytosol. Oxaloacetate Decarboxylase (EC 1.1.1.38, 1.1.1.40, 4.1.1.3), encoded by Tepidimicrobiaceae_MAG_07__testmultiplegenomes.RAST.CDS.3594.

Oxidative phosphorylation
- H2O + Diphosphate -> H+ + 2 phosphate in the cytosol. Inorganic Diphosphatase (EC 3.6.1.1), no gene assigned.

Tyrosine metabolism
- NAD+ + Prephenate -> 3-(4-hydroxyphenyl)pyruvate + CO2 + NADH in the cytosol. prephenate dehydrogenase (EC 1.3.1.12), encoded by Tepidimicrobiaceae_MAG_07__testmultiplegenomes.RAST.CDS.2246.
- 2-Oxoglutarate + L-tyrosine <-> 3-(4-hydroxyphenyl)pyruvate + L-glutamate in the cytosol. Tyrosine Transaminase (EC 2.6.1.1, 2.6.1.5, 2.6.1.57), encoded by Tepidimicrobiaceae_MAG_07__testmultiplegenomes.RAST.CDS.3622 or Tepidimicrobiaceae_MAG_07__testmultiplegenomes.RAST.CDS.3380.

Lipoate metabolism
- ATP + Lipoate <-> lipoyl-AMP(1-) + Diphosphate in the cytosol. RE1944 (EC 2.7.7.63, 6.3.1.20), encoded by Tepidimicrobiaceae_MAG_07__testmultiplegenomes.RAST.CDS.3193 or Tepidimicrobiaceae_MAG_07__testmultiplegenomes.RAST.CDS.2007.

Selenoamino acid metabolism
- ATP + H2O + selenomethionine -> phosphate + Diphosphate + Se-Adenosylselenomethionine in the cytosol. Selenomethionine Adenosyltransferase (EC 2.5.1.6), encoded by Tepidimicrobiaceae_MAG_07__testmultiplegenomes.RAST.CDS.2151 or Tepidimicrobiaceae_MAG_07__testmultiplegenomes.RAST.CDS.3621.
- ATP + H2O + Selenide -> AMP + phosphate + Selenophosphate in the cytosol. Selenophosphate Synthase (EC 2.7.9.3), encoded by Tepidimicrobiaceae_MAG_07__testmultiplegenomes.RAST.CDS.1987.

ROS detoxification
- 2 H+ + 2 superoxide -> Hydrogen peroxide + O2 in the cytosol. Superoxide Dismutase (EC 1.15.1.1), encoded by Tepidimicrobiaceae_MAG_07__testmultiplegenomes.RAST.CDS.3153.

Butanoate metabolism
- H2O + NAD+ + Succinic semialdehyde <-> 2 H+ + NADH + Succinate in the cytosol. succinate-semialdehyde dehydrogenase (NAD), reversible, encoded by Tepidimicrobiaceae_MAG_07__testmultiplegenomes.RAST.CDS.3838.

Sulfur metabolism
- hydrogen cyanide + thiosulfate(2-) <-> H+ + Sulfite + thiocyanate in the cytosol. Thiosulfate Sulfurtransferase, encoded by Tepidimicrobiaceae_MAG_07__testmultiplegenomes.RAST.CDS.2614.
- H+ + NADPH + Oxidized thioredoxin <-> NADP+ + Reduced thioredoxin in the cytosol. Thioredoxin reductase (EC 1.8.1.9), encoded by Tepidimicrobiaceae_MAG_07__testmultiplegenomes.RAST.CDS.3275.

Others
- H2O + Peptide-L-methionine + Oxidized thioredoxin <-> Peptide-L-methionine (R)-S-oxide + Reduced thioredoxin in the cytosol. Peptide-methionine thioredoxin-disulfide S-oxidoreductase, encoded by Tepidimicrobiaceae_MAG_07__testmultiplegenomes.RAST.CDS.3807.

CoA catabolism
- N-[(R)-pantothenoyl]-L-cysteinate + ATP <-> N-((R)-4-Phosphopantothenoyl)-L-cysteine + ADP + H+ in the cytosol. ATP:Pantothenate 4-Phosphotransferase (EC 2.7.1.33), encoded by Tepidimicrobiaceae_MAG_07__testmultiplegenomes.RAST.CDS.3450.